One subsystem of AGORA2 Salmonella enterica subsp enterica serovar Virchow str SL491, a genome-scale metabolic model of Salmonella enterica subsp enterica serovar Virchow str SL491, version 2.01: 30 reactions and 54 genes.

1. 2-dehydro-3-deoxy-D-pentonate aldolase
   2-Dehydro-3-deoxy-L-pentonate ⇌ glycolaldehyde + Pyruvate  (cytosol)
   Genes: WP_001198741.1

2. 2-Dehydro-3-deoxy-D-fuconate glycolaldehyde
   2-Dehydro-3-deoxy-D-fuconate ⇌ (R)-lactaldehyde + Pyruvate  (cytosol)
   Genes: WP_001198741.1

3. lacaldehyde reductase (R-propane-1,2-diol forming), EC 1.1.1.77
   H+ + (R)-lactaldehyde + NADH ⇌ (R)-propane-1,2-diol + NAD+  (cytosol)
   Genes: WP_000009260.1 or SEV_RS09760 or WP_000013567.1
   MetaNetX MNXR30684

4. Lacaldehyde reductase (R-propane-1,2-diol forming), NADPH, EC 1.1.1.21
   H+ + (R)-lactaldehyde + NADPH ⇌ (R)-propane-1,2-diol + NADP+  (cytosol)
   Genes: SEV_RS14140
   MetaNetX MNXR15079

5. arabinose-5-phosphate isomerase, EC 5.3.1.13
   D-ribulose 5-phosphate(2-) ⇌ D-Arabinose 5-phosphate  (cytosol)
   Genes: SEV_RS07985 or SEV_RS09525
   MetaNetX MNXR300

6. ATP:D-arabinose 5-phosphotransferase
   D-Arabinose + ATP ⇌ ADP + D-Arabinose 5-phosphate + H+  (cytosol)
   Genes: SEV_RS05435
   MetaNetX MNXR8073

7. altronate hydrolase, EC 4.2.1.7
   D-Altronate → 2-Dehydro-3-deoxy-D-gluconate + H2O  (cytosol)
   Genes: SEV_RS21780
   MetaNetX MNXR686

8. 2-dehydro-3-deoxygluconokinase, EC 2.7.1.178, 2.7.1.45
   2-Dehydro-3-deoxy-D-gluconate + ATP → 2-Dehydro-3-deoxy-D-gluconate 6-phosphate + ADP + H+  (cytosol)
   Genes: SEV_RS06540

9. 2-deoxy-D-gluconate 3-dehydrogenase
   2-Dehydro-3-deoxy-D-gluconate + NAD+ ⇌ 2,5-Diketo-3-deoxy-D-gluconate + H+ + NADH  (cytosol)
   Genes: WP_000602479.1 or SEV_RS09530

10. L-arabinose isomerase, EC 5.3.1.4
   L-arabinose ⇌ L-Ribulose  (cytosol)
   Genes: (WP_000151693.1 or SEV_RS00810) or (SEV_RS17225 or SEV_RS04010 or SEV_RS13920 or WP_001170618.1 or SEV_RS13980)
   MetaNetX MNXR5440

11. 2-deoxy-D-gluconate 3-dehydrogenase
   2-Deoxy-D-gluconate + NAD+ ⇌ 3-Dehydro-2-deoxy-D-gluconate + H+ + NADH  (cytosol)
   Genes: WP_000602479.1 or SEV_RS09530

12. D ribose aldose ketose isomerase
   D-ribose ⇌ D-ribulose  (cytosol)
   Genes: SEV_RS15870
   MetaNetX MNXR71594

13. L-Galactono-1,4-lactone:oxygen 3-oxidoreductase
   L-Galactono-1,4-lactone + O2 ⇌ L-ascorbate + Hydrogen peroxide + H+  (cytosol)
   Genes: WP_000853982.1

14. D-Gluconate:NAD+ 5-oxidoreductase
   D-gluconate + NAD+ ⇌ 5-Dehydro-D-gluconate + H+ + NADH  (cytosol)
   Genes: WP_000998686.1 or WP_000125687.1

15. D-Galactono-1,4-lactone hydroxyacylhydrolase
   gamma-D-Galactonolactone + H2O ⇌ D-Galactonate + H+  (cytosol)
   Genes: WP_000560527.1

16. ATP:D-galacturonate 1-phosphotransferase
   ATP + D-Galacturonate ⇌ ADP + D-Galacturonate 1-phosphate  (cytosol)
   Genes: WP_000132082.1

17. glucuronate isomerase (D-glucuronate), EC 5.3.1.12
   D-glucuronate ⇌ D-Fructuronate  (cytosol)
   Genes: SEV_RS08855 or WP_000190180.1
   MetaNetX MNXR2849

18. Mannonate oxidoreductase, EC 1.1.1.57
   D-Mannonate + NAD+ ⇌ D-Fructuronate + H+ + NADH  (cytosol)
   Genes: (SEV_RS17020 or SEV_RS09200 or WP_001181261.1 or SEV_RS08860) or (WP_000437132.1 or WP_000379534.1)
   MetaNetX MNXR3421

19. glucuronate isomerase (D-galacturonate), EC 5.3.1.12
   D-Galacturonate ⇌ D-Tagaturonate  (cytosol)
   Genes: WP_000190180.1 or SEV_RS08855
   MetaNetX MNXR84894

20. 3-keto-L-gulonate 6-phosphate decarboxylase, EC 4.1.1.85
   3-keto-L-gulonate-6-phosphate + H+ → CO2 + L-Xylulose 5-phosphate  (cytosol)
   Genes: SEV_RS02440
   MetaNetX MNXR3177

21. L-ribulose-5-phosphate 3-epimerase, EC 5.1.3.22, 5.-.-.-
   L-Ribulose 5-phosphate ⇌ L-Xylulose 5-phosphate  (cytosol)
   Genes: 465517.1.1452_38.peg or 465517.1.516_37.peg or 465517.1.821_38.peg
   MetaNetX MNXR5347

22. D-mannonate hydrolyase, EC 4.2.1.8
   D-Mannonate → 2-Dehydro-3-deoxy-D-gluconate + H2O  (cytosol)
   Genes: WP_000815479.1 or SEV_RS08865
   MetaNetX MNXR3617

23. ATP:D-ribulose-5-phosphate 1-phosphotransferase, EC 2.7.1.19
   ATP + D-ribulose 5-phosphate(2-) ⇌ ADP + H+ + D-Ribulose 1,5-bisphosphate  (cytosol)
   Genes: WP_001274690.1 or SEV_RS01415
   MetaNetX MNXR8268

24. L-ribulose-phosphate 4-epimerase, EC 5.1.3.4
   L-Ribulose 5-phosphate ⇌ D-xylulose 5-phosphate(2-)  (cytosol)
   Genes: SEV_RS00815 or WP_000893174.1 or WP_001170769.1 or WP_000888685.1
   MetaNetX MNXR4588

25. Rhamnulokinase, EC 2.7.1.5
   ATP + L-xylulose ⇌ ADP + H+ + L-Xylulose 1-phosphate  (cytosol)
   Genes: WP_000143964.1 or SEV_RS04130
   MetaNetX MNXR73818

26. UDP-glucose 4,6-hydro-lyase (UDP-4-dehydro-6-deoxy-D-glucose-forming)
   UDPglucose ⇌ H2O + UDP-4-dehydro-6-deoxy-D-glucose  (cytosol)
   Genes: WP_000815479.1 or SEV_RS08865

27. UDPglucoseNAD+ oxidoreductase, EC 1.1.1.22
   H2O + 2 NAD+ + UDPglucose ⇌ 3 H+ + 2 NADH + UDP-D-glucuronate  (cytosol)
   Genes: SEV_RS14000 or WP_000704825.1
   MetaNetX MNXR70030

28. xylose isomerase, EC 5.3.1.5
   aldehydo-D-xylose ⇌ D-xylulose  (cytosol)
   Genes: (WP_001149561.1 or SEV_RS06275) or (SEV_RS03290 or WP_000790029.1)
   MetaNetX MNXR93714

29. 3-Dehydro-L-gulonate:NAD+ 2-oxidoreductase, EC 1.1.1.130
   3-dehydro-L-gulonate + NADP+ ⇌ (4R,5S)-4,5,6-trihydroxy-2,3-dioxohexanoate + H+ + NADPH  (cytosol)
   Genes: SEV_RS06240 or SEV_RS06240
   MetaNetX MNXR5409

30. 2,3 dioxo-L-gulonate reductase, EC 1.1.1.-
   (4R,5S)-4,5,6-trihydroxy-2,3-dioxohexanoate + H+ + NADH → 3-dehydro-L-gulonate + NAD+  (cytosol)
   Genes: SEV_RS06240 or SEV_RS06240
   MetaNetX MNXR1722

Subsystem: Pentose and glucuronate interconversions